Path2Models BMID000000142783: Starch and sucrose metabolism
Organism: Listeria monocytogenes SLCC2755
20 reactions and 20 genes.
The model assigns no subsystems; reactions are grouped by the KEGG pathway of their KEGG reaction, so a group may be only a fragment of its pathway. Arrows are two-way because the pipeline did not curate directions.

reaction | equation | compartment | EC | gene rule | PMID
alpha-D-Glucose 6-phosphate ketol-isomerase | beta-D-fructofuranose 6-phosphate(2-) ⇌ alpha-D-glucose 6-phosphate(2-) | intracellular | 5.3.1.9 | LMOSLCC2755_2372 | -
alpha-D-Glucose 1-phosphate 1,6-phosphomutase | alpha-D-glucose 6-phosphate(2-) ⇌ alpha-D-glucose 1-phosphate(2-) | intracellular | 5.4.2.10, 5.4.2.2, 5.4.2.5, 5.4.2.6, 5.4.2.8 | LMOSLCC2755_2480 | -
UTP:alpha-D-glucose-1-phosphate uridylyltransferase | H(+) + diphosphate(3-) + UDP-D-glucose(2-) ⇌ H(+) + UTP (3-) + alpha-D-glucose 1-phosphate(2-) | intracellular | 2.7.7.9 | LMOSLCC2755_1076 | -
sucrose:phosphate alpha-D-glucosyltransferase | sucrose + phosphate ⇌ beta-D-fructofuranose + alpha-D-glucose 1-phosphate(2-) | intracellular | 2.4.1.7 | LMOSLCC2755_0256 or LMOSLCC2755_2758 or LMOSLCC2755_2861 | -
ATP:D-fructose 6-phosphotransferase | H(+) + ADP + beta-D-fructofuranose 6-phosphate(2-) ⇌ beta-D-fructofuranose + ATP | intracellular | 2.7.1.1, 2.7.1.4 | LMOSLCC2755_0813 | -
sucrose alpha-glucohydrolase | sucrose + H2O ⇌ beta-D-fructofuranose + alpha-D-glucose | intracellular | 3.2.1.20, 3.2.1.21, 3.2.1.22, 3.2.1.26, 3.2.1.48 | LMOSLCC2755_0182 | -
ATP:alpha-D-glucose 6-phosphotransferase | H(+) + alpha-D-glucose 6-phosphate(2-) + ADP ⇌ ATP + alpha-D-glucose | intracellular | 2.7.1.1, 2.7.1.2 | LMOSLCC2755_1341 | -
D-Glucoside glucohydrolase | H2O + D-glucoside ⇌ a primary alcohol + alpha-D-glucose | intracellular | 3.2.1.21 | LMOSLCC2755_0369 or LMOSLCC2755_1787 or LMOSLCC2755_2805 | -
maltose glucohydrolase | maltose + H2O ⇌ 2 alpha-D-glucose | intracellular | 3.2.1.20 | LMOSLCC2755_0182 | -
1,4-alpha-D-Glucan glucohydrolase | starch + H2O ⇌ starch + alpha-D-glucose | intracellular | 3.2.1.10, 3.2.1.3 | LMOSLCC2755_0183 or LMOSLCC2755_0255 | -
Isomaltose 6-alpha-D-glucanohydrolase | H2O + isomaltose ⇌ D-glucopyranose + alpha-D-glucose | intracellular | 3.2.1.10, 3.2.1.21 | LMOSLCC2755_0183 or LMOSLCC2755_0255 | -
alpha-D-Glucose 6-phosphate phosphohydrolase | H2O + alpha-D-glucose 6-phosphate(2-) ⇌ phosphate + alpha-D-glucose | intracellular | 3.1.3.9 | LMOSLCC2755_1341 | -
alpha,alpha-Trehalose-6-phosphate phosphoglucohydrolase | H2O + alpha,alpha-trehalose 6-phosphate(2-) ⇌ D-glucopyranose + beta-D-glucose 6-phosphate(2-) | intracellular | 3.2.1.122, 3.2.1.93 | LMOSLCC2755_0860 or LMOSLCC2755_1256 | -
beta-D-Glucose 1-phosphate 1,6-phosphomutase | beta-D-glucose 1-phosphate(2-) ⇌ beta-D-glucose 6-phosphate(2-) | intracellular | 5.4.2.6 | LMOSLCC2755_2852 | -
Maltose:phosphate 1-beta-D-glucosyltransferase | maltose + phosphate ⇌ D-glucopyranose + beta-D-glucose 1-phosphate(2-) | intracellular | 2.4.1.8 | LMOSLCC2755_2185 | -
1,4-alpha-D-Glucan:1,4-alpha-D-glucan 4-alpha-D-glycosyltransferase | maltose ⇌ D-glucopyranose + linear maltodextrin | intracellular | 2.4.1.25 | LMOSLCC2755_0182 | -
cellobiose glucohydrolase | H2O + cellobiose ⇌ 2 beta-D-glucose | intracellular | 3.2.1.21 | LMOSLCC2755_0369 or LMOSLCC2755_1787 or LMOSLCC2755_2805 | -
1,4-beta-D-Glucan glucohydrolase | H2O + Cellulose ⇌ beta-D-glucose + Cellulose | intracellular | 3.2.1.21 | LMOSLCC2755_0369 or LMOSLCC2755_1787 or LMOSLCC2755_2805 | -
R02780 | 2 H(+) + alpha,alpha-trehalose 6-phosphate(2-) + Protein histidine ⇌ alpha,alpha-trehalose + Protein N(pi)-phospho-L-histidine | intracellular | 2.7.1.69 | LMOSLCC2755_1019 or LMOSLCC2755_1257 | -
Protein-N(pai)-phosphohistidine:sugar N(pai)-phosphotransferase | 2 H(+) + maltose 6'-phosphate(2-) + Protein histidine ⇌ maltose + Protein N(pi)-phospho-L-histidine | intracellular | 2.7.1.69 | LMOSLCC2755_1019 | -

Genes: LMOSLCC2755_2372, LMOSLCC2755_2480, LMOSLCC2755_1341, LMOSLCC2755_1076, LMOSLCC2755_0813, LMOSLCC2755_0369, LMOSLCC2755_1787, LMOSLCC2755_2805, LMOSLCC2755_0182, LMOSLCC2755_0860, LMOSLCC2755_1256, LMOSLCC2755_2852, LMOSLCC2755_2185, LMOSLCC2755_0256, LMOSLCC2755_2758, LMOSLCC2755_2861, LMOSLCC2755_0183, LMOSLCC2755_0255, LMOSLCC2755_1019, LMOSLCC2755_1257